29332.0 (lanl/friendlyNets): Citrate cycle (TCA cycle)
Organism: Domibacillus aminovorans
13 reactions and 14 genes.
The model file names no subsystems; reactions are grouped by the subsystem or pathway that their identifiers have in BiGG, VMH, KEGG or MetaCyc, so a group may be only a fragment of its pathway.

1. Pyruvate:carbon-dioxide ligase (ADP-forming) (rxn00250_c0), EC 6.4.1.1
   ATP + Pyruvate + H2CO3 => ADP + Phosphate + Oxaloacetate + H+  (cytosol)
   Genes: WP_018392231.1

2. (S)-malate:NAD+ oxidoreductase (rxn00248_c0), EC 1.1.1.299, 1.1.1.37
   NAD + L-Malate <=> NADH + Oxaloacetate + H+  (cytosol)
   Genes: WP_018394140.1 or WP_018393025.1

3. acetyl-CoA:oxaloacetate C-acetyltransferase (thioester-hydrolysing) (rxn00256_c0), EC 2.3.3.1, 2.3.3.16, 2.3.3.3
   H2O + Acetyl-CoA + Oxaloacetate => CoA + H+ + Citrate  (cytosol)
   Genes: WP_063974988.1

4. citrate hydro-lyase (cis-aconitate-forming) (rxn00974_c0), EC 4.2.1.3, 4.2.1.4
   Citrate <=> H2O + cis-Aconitate  (cytosol)
   Genes: WP_063974774.1

5. isocitrate hydro-lyase (cis-aconitate-forming) (rxn01388_c0), EC 4.2.1.3
   Isocitrate <=> cis-Aconitate + H2O  (cytosol)
   Genes: WP_063974774.1

6. Succinate:CoA ligase (ADP-forming) (rxn00285_c0), EC 6.2.1.5
   ATP + CoA + Succinate => ADP + Phosphate + Succinyl-CoA  (cytosol)
   Genes: WP_018392333.1 and WP_063975327.1

7. succinyl-CoA:enzyme N6-(dihydrolipoyl)lysine S-succinyltransferase (rxn01872_c0), EC 2.3.1.61
   Succinyl-CoA + Dihydrolipoamide <=> CoA + S-Succinyldihydrolipoamide  (cytosol)
   Genes: WP_063975638.1

8. 3-Carboxy-1-hydroxypropyl-ThPP:lipoamde (rxn02376_c0), EC 1.2.4.2
   3-Carboxy-1-hydroxypropyl-ThPP + Lipoamide <=> S-Succinyldihydrolipoamide + TPP  (cytosol)
   Genes: WP_063975639.1

9. 2-Oxoglutarate:Thiamin diphosphate 2-oxidoreductase(decarboxylating (rxn00441_c0), EC 1.2.4.2
   2-Oxoglutarate + TPP + H+ => CO2 + 3-Carboxy-1-hydroxypropyl-ThPP  (cytosol)
   Genes: WP_063975639.1

10. (S)-malate hydro-lyase (fumarate-forming) (rxn00799_c0), EC 4.2.1.2
   L-Malate <=> H2O + Fumarate  (cytosol)
   Genes: WP_018395671.1 or WP_063974341.1

11. Isocitrate:NADP+ oxidoreductase (decarboxylating) (rxn01387_c0), EC 1.1.1.42
   Isocitrate + NADP <=> NADPH + H+ + Oxalosuccinate  (cytosol)
   Genes: WP_018394141.1

12. oxalosuccinate carboxy-lyase (2-oxoglutarate-forming) (rxn00199_c0), EC 1.1.1.42, 4.1.1.-
   Oxalosuccinate + H+ => 2-Oxoglutarate + CO2  (cytosol)
   Genes: WP_018394141.1

13. 2-oxoglutarate:ferredoxin oxidoreductase (decarboxylating) (rxn14048_c0), EC 1.2.7.3
   CoA + 2-Oxoglutarate + 2 Oxidizedferredoxin => CO2 + H+ + Succinyl-CoA + 2 Reducedferredoxin  (cytosol)
   Genes: WP_018392418.1 or WP_018392417.1 or WP_018392417.1

Genes: WP_018394141.1, WP_063975639.1, WP_018392231.1, WP_063975638.1, WP_018394140.1, WP_018393025.1, WP_018392333.1, WP_063975327.1, WP_018395671.1, WP_063974341.1, WP_063974774.1, WP_063974988.1, WP_018392418.1, WP_018392417.1